# Cardiolipin Biosynthesis CL(15:0/a-17:0/i-22:0/i-22:0) (SMP0300825)

Organism: Mus musculus
Category: Metabolite Pathway / Metabolic

## Description
Cardiolipin (CL) is an important component of the inner mitochondrial membrane where it constitutes about 20% of the total lipid composition. It is essential for the optimal function of numerous enzymes that are involved in mitochondrial energy metabolism (Wikipedia). Cardiolipin biosynthesis occurs mainly in the mitochondria, but there also exists an alternative synthesis route for CDP-diacylglycerol that takes place in the endoplasmic reticulum. This second route may supplement this pathway. All membrane-localized enzymes are coloured dark green in the image. First, dihydroxyacetone phosphate (or glycerone phosphate) from glycolysis is used by the cytosolic enzyme glycerol-3-phosphate dehydrogenase [NAD(+)] to synthesize sn-glycerol 3-phosphate. Second, the mitochondrial outer membrane enzyme glycerol-3-phosphate acyltransferase esterifies an acyl-group to the sn-1 position of sn-glycerol 3-phosphate to form 1-acyl-sn-glycerol 3-phosphate (lysophosphatidic acid or LPA). Third, the enzyme 1-acyl-sn-glycerol-3-phosphate acyltransferase converts LPA into phosphatidic acid (PA or 1,2-diacyl-sn-glycerol 3-phosphate) by esterifying an acyl-group to the sn-2 position of the glycerol backbone. PA is then transferred to the inner mitochondrial membrane to continue cardiolipin synthesis. Fourth, magnesium-dependent phosphatidate cytidylyltransferase catalyzes the conversion of PA into CDP-diacylglycerol. Fifth, CDP-diacylglycerol--glycerol-3-phosphate 3-phosphatidyltransferase synthesizes phosphatidylglycerophosphate (PGP). Sixth, phosphatidylglycerophosphatase and protein-tyrosine phosphatase dephosphorylates PGP to form phosphatidylglycerol (PG). Last, cardiolipin synthase catalyzes the synthesis of cardiolipin by transferring a phosphatidyl group from a second CDP-diacylglycerol to PG. It requires a divalent metal cation cofactor.

## References
PMID 3027100, PMID 3755721, PMID 3015943, PMID 1721057, PMID 16682971, PMID 16141072